One subsystem of Model Exported from COBRA Toolbox (emilpaulitz/PCM), a genome-scale metabolic model of an organism or community that the file does not name: 10 reactions and 7 genes.

1. glutathione:NADP+ oxidoreductase, EC 1.8.1.7
   Nicotinamide adenine dinucleotide phosphate - reduced + H+, proton + Glutathione disulfide + 0.28052 prot_G00795 => Nicotinamide adenine dinucleotide phosphate + 2 Glutathione  (chloroplast)
   Genes: ATAre_6_3G49800

2. glutathione:hydrogen-peroxide oxidoreductase, EC 1.11.1.9
   Hydrogen peroxide + 2 Glutathione + 0.0106857 prot_Q9SZ54 => 2 H2O, water + Glutathione disulfide  (chloroplast)
   Genes: At4g31870
   Note: Imported from aragem model, gpr from Uniprot

3. glutathione gamma-glutamylaminopeptidase, EC 3.4.19.13
   H2O, water + Glutathione + 0.44804 prot_standard => Glutamate + Cys-Gly  (chloroplast)
   Note: Evidence and GPR from Uniprot or BRENDA

4. L-glutamate:L-cysteine gamma-ligase (ADP-forming), EC 6.3.2.2
   Adenosine 5-triphosphate + Glutamate + Cysteine + 2.0498 prot_G01058 => Adenosine 5-diphosphate + Orthophosphate + gamma-L-Glutamyl-L-cysteine  (chloroplast)
   Genes: ATAre_6_4G30090

5. gamma-L-glutamyl-L-cysteine:glycine ligase (ADP-forming), EC 6.3.2.3
   Adenosine 5-triphosphate + Glycine + gamma-L-Glutamyl-L-cysteine + 1.06773 prot_P46416 => Adenosine 5-diphosphate + Orthophosphate + Glutathione + 2 H+, proton  (chloroplast)
   Genes: At5g27380
   Note: Imported from aragem model, gpr from Uniprot

6. glutathione:dehydroascorbate oxidoreductase, EC 1.8.5.1
   2 Glutathione + Dehydroascorbate + 7.93404e-05 prot_Q8LE52 => Ascorbate + Glutathione disulfide  (chloroplast)
   Genes: At5g16710
   Note: Imported from aragem model, gpr from Uniprot

7. L-cysteinylglycine dipeptidase, EC 3.4.11.1, 3.4.11.2, 3.4.11.23, 3.4.13.-
   H2O, water + Cys-Gly + 0.143914 prot_Q8RX72 => Glycine + Cysteine  (chloroplast)
   Genes: At4g30910
   Note: Imported from aragem model, gpr from Uniprot

8. L-cysteinylglycine dipeptidase, EC 3.4.11.1, 3.4.11.2, 3.4.11.23, 3.4.13.-
   H2O, water + Cys-Gly + 0.143954 prot_Q944P7 => Glycine + Cysteine  (chloroplast)
   Genes: At4g30920
   Note: Imported from aragem model, gpr from Uniprot

9. Isocitrate:NADP+ oxidoreductase (decarboxylating), EC 1.1.1.42
   Nicotinamide adenine dinucleotide phosphate + Isocitrate + 0.44804 prot_standard => Nicotinamide adenine dinucleotide phosphate - reduced + alpha-Ketoglutarate, 2-Oxoglutarate + CO2, carbon dioxide  (chloroplast)

10. Isocitrate:NADP+ oxidoreductase (decarboxylating) (reversible), EC 1.1.1.42
   Nicotinamide adenine dinucleotide phosphate - reduced + alpha-Ketoglutarate, 2-Oxoglutarate + CO2, carbon dioxide + 0.44804 prot_standard => Nicotinamide adenine dinucleotide phosphate + Isocitrate  (chloroplast)

Subsystem: Glutathione metabolism